Ubiquinone and other terpenoid-quinone biosynthesis in Homo sapiens
Subsystem of blankName (bsc-life/mteapy), a genome-scale metabolic model of Homo sapiens. It holds 4 reactions and 1 gene.

1. MAR20106, EC 2.5.1.39
   4-hydroxybenzoate + all-trans-decaprenyl-diphosphate => PPi + 3-decaprenyl-4-hydroxybenzoate  (cytosol)
   Genes: UBIAD1

2. MAR20107, EC 2.5.1.39
   4-hydroxybenzoate + all-trans-decaprenyl-diphosphate => PPi + 3-decaprenyl-4-hydroxybenzoate  (endoplasmic reticulum)
   Genes: UBIAD1

3. MAR20108, EC 2.5.1.39
   4-hydroxybenzoate + all-trans-decaprenyl-diphosphate => PPi + 3-decaprenyl-4-hydroxybenzoate  (Golgi apparatus)
   Genes: UBIAD1

4. MAR20109, EC 2.5.1.39
   4-hydroxybenzoate + all-trans-decaprenyl-diphosphate => PPi + 3-decaprenyl-4-hydroxybenzoate  (nucleus)
   Genes: UBIAD1